KBase model GCF_000217815.1: Lipopolysaccharide Biosynthesis / Recycling
Organism: Pseudothermotoga thermarum DSM 5069
10 reactions.
The model file names no subsystems; reactions are grouped by the subsystem or pathway that their identifiers have in BiGG, VMH, KEGG or MetaCyc, so a group may be only a fragment of its pathway.

1. LPS heptose kinase I (LPS core synthesis) (rxn08708_c0)
   ATP + heptosyl-heptosyl-kdo2-lipidA → ADP + 4 H+ + phospho-heptosyl-heptosyl-kdo2-lipidA  (cytosol)

2. heptosyltransferase III (LPS core synthesis) (rxn08712_c0)
   ADP-L-glycero-D-manno-heptose + phospho-heptosyl-heptosyl-kdo2-lipidA → ADP + heptosyl-phospho-heptosyl-heptosyl-kdo2-lipidA  (cytosol)

3. LPS heptose kinase II (LPS core synthesis) (rxn08709_c0)
   ATP + heptosyl-phospho-heptosyl-heptosyl-kdo2-lipidA → ADP + H+ + phospho-heptosyl-phospho-heptosyl-heptosyl-kdo2-lipidA  (cytosol)

4. 3-deoxy-D-manno-octulosonic acid transferase III (LPS core biosynthesis) (rxn08954_c0)
   CMP-KDO + phospho-heptosyl-phospho-heptosyl-heptosyl-kdo2-lipidA → CMP + H+ + kdo-phospho-heptosyl-phospho-heptosyl-heptosyl-kdo2-lipidA  (cytosol)

5. rhamnosyltransferase I (LPS core biosynthesis) (rxn09225_c0)
   4 H+ + dTDP-rhamnose + kdo-phospho-heptosyl-phospho-heptosyl-heptosyl-kdo2-lipidA → dTDP + inner core oligosaccharide lipid A  (cytosol)

6. glucosyltransferase I (LPS core synthesis) (rxn08618_c0)
   UDP-glucose + inner core oligosaccharide lipid A → UDP + 4 H+ + glucosyl-inner core oligosaccharide lipid A  (cytosol)

7. galactosyltransferase I (LPS core synthesis) (rxn08583_c0)
   UDP-glucose + glucosyl-inner core oligosaccharide lipid A → UDP + galactosyl-glucosyl-inner core oligosaccharide lipid A  (cytosol)

8. glucosyltransferase II (LPS core synthesis) (rxn08619_c0)
   UDP-glucose + galactosyl-glucosyl-inner core oligosaccharide lipid A → UDP + glucosyl-galactosyl-glucosyl-inner core oligosaccharide lipid A  (cytosol)

9. glucosyltransferase III (LPS core synthesis) (rxn08620_c0)
   UDP-glucose + glucosyl-galactosyl-glucosyl-inner core oligosaccharide lipid A → UDP + glucosyl-glucosyl-galactosyl-glucosyl-inner core oligosaccharide lipid A  (cytosol)

10. heptosyltransferase IV (LPS core synthesis) (rxn08713_c0)
   ADP-L-glycero-D-manno-heptose + glucosyl-glucosyl-galactosyl-glucosyl-inner core oligosaccharide lipid A → ADP + core oligosaccharide lipid A  (cytosol)